Valine, leucine, and isoleucine metabolism in Megasphaera nov ERR1022370
Subsystem of AGORA2 Megasphaera nov ERR1022370, a genome-scale metabolic model of Megasphaera nov ERR1022370, version 2.01. It holds 22 reactions and 22 genes.
Reactions are grouped by the subsystem they have in other AGORA2 strains.

reaction | equation | compartment | EC | gene rule | PMID
(R)-2,3-Dihydroxy-3-methylpentanoate:NADP+ oxidoreductase | (R)-2,3-Dihydroxy-3-methylpentanoate + Nicotinamide adenine dinucleotide phosphate ⇌ (R)-3-Hydroxy-3-methyl-2-oxopentanoate + proton + Nicotinamide adenine dinucleotide phosphate - reduced | cytoplasm | 1.1.1.86 | ERR1022370.contigs.RAST.CDS.52 | -
(S)-2-Aceto-2-hydroxybutanoate isomerase | (S)-2-Aceto-2-hydroxybutanoate ⇌ (R)-3-Hydroxy-3-methyl-2-oxopentanoate | cytoplasm | 1.1.1.86, 5.4.99.3 | ERR1022370.contigs.RAST.CDS.52 | -
acyl-CoA dehydrogenase (Isobutiryl-CoA) | 2 isobutyryl-CoA(4-) + O2 → 2 2-Methylprop-2-enoyl-CoA + 2 Water | cytoplasm | 1.3.8.1 | ERR1022370.contigs.RAST.CDS.1007 or ERR1022370.contigs.RAST.CDS.70 or ERR1022370.contigs.RAST.CDS.1435 or ERR1022370.contigs.RAST.CDS.971 or ERR1022370.contigs.RAST.CDS.2354 or ERR1022370.contigs.RAST.CDS.2435 or ERR1022370.contigs.RAST.CDS.2067 or ERR1022370.contigs.RAST.CDS.634 | -
dihydroxy-acid dehydratase (2,3-dihydroxy-3-methylbutanoate) | (R)-2,3-Dihydroxy-3-methylbutanoate → 3-methyl-2-oxobutanoate + Water | cytoplasm | 4.2.1.9 | ERR1022370.contigs.RAST.CDS.2426 or ERR1022370.contigs.RAST.CDS.49 or ERR1022370.contigs.RAST.CDS.2433 | -
3-methyl-2-oxobutanoate synthase | 3-Carboxy-3-hydroxy-4-methylpentanoate + Coenzyme A + proton ⇌ 3-methyl-2-oxobutanoate + Acetyl-CoA + Water | cytoplasm | 2.3.3.13, 4.1.3.12 | ERR1022370.contigs.RAST.CDS.2042 | -
Dihydroxy-acid dehydratase (2,3-dihydroxy-3-methylpentanoate) | (R)-2,3-Dihydroxy-3-methylpentanoate → 3-methyl-2-oxopentanoate + Water | cytoplasm | 4.2.1.9 | ERR1022370.contigs.RAST.CDS.2433 or ERR1022370.contigs.RAST.CDS.2426 or ERR1022370.contigs.RAST.CDS.49 | -
2-oxoisovalerate dehydrogenase (acylating; 3-methyl-2-oxopentanoate) | 3-methyl-2-oxopentanoate + Coenzyme A + Nicotinamide adenine dinucleotide → 2-methylbutanoyl-CoA(4-) + Carbon dioxide + Nicotinamide adenine dinucleotide - reduced | cytoplasm | 1.2.1.25 | - | -
(S)-2-methylbutanoyl-CoA:oxygen 2,3-oxidoreductase | 2 2-methylbutanoyl-CoA(4-) + O2 → 2 2-methylcrotonoyl-CoA(4-) + 2 Water | cytoplasm | 1.3.8.1 | ERR1022370.contigs.RAST.CDS.1007 or ERR1022370.contigs.RAST.CDS.70 or ERR1022370.contigs.RAST.CDS.1435 or ERR1022370.contigs.RAST.CDS.971 or ERR1022370.contigs.RAST.CDS.2354 or ERR1022370.contigs.RAST.CDS.2435 or ERR1022370.contigs.RAST.CDS.2067 or ERR1022370.contigs.RAST.CDS.634 | -
3 hydroxyisobutyrate dehydrogenase | 3-hydroxy-2-methylpropanoate + Nicotinamide adenine dinucleotide → 2-methyl-3-oxopropanoate + proton + Nicotinamide adenine dinucleotide - reduced | cytoplasm | 1.1.1.31 | ERR1022370.contigs.RAST.CDS.1212 | -
3-isopropylmalate dehydrogenase (EC 1.1.1.85) | 3-Carboxy-2-hydroxy-4-methylpentanoate + Nicotinamide adenine dinucleotide ⇌ 3-Carboxy-4-methyl-2-oxopentanoate + proton + Nicotinamide adenine dinucleotide - reduced | cytoplasm | 1.1.1.85 | ERR1022370.contigs.RAST.CDS.2039 | -
3-isopropylmalate dehydratase | 3-Carboxy-2-hydroxy-4-methylpentanoate ⇌ 2-Isopropylmaleate + Water | cytoplasm | 4.2.1.33 | ERR1022370.contigs.RAST.CDS.2040 or ERR1022370.contigs.RAST.CDS.2041 or (ERR1022370.contigs.RAST.CDS.2040 and ERR1022370.contigs.RAST.CDS.2041) | -
2-isopropylmalate hydratase | 2-Isopropylmaleate + Water ⇌ 3-Carboxy-3-hydroxy-4-methylpentanoate | cytoplasm | 4.2.1.33 | ERR1022370.contigs.RAST.CDS.2040 or ERR1022370.contigs.RAST.CDS.2041 or (ERR1022370.contigs.RAST.CDS.2040 and ERR1022370.contigs.RAST.CDS.2041) | -
ketol-acid reductoisomerase (2,3-dihydroxy-3-methylbutanoate) | (R)-2,3-Dihydroxy-3-methylbutanoate + Nicotinamide adenine dinucleotide phosphate ⇌ (S)-2-Acetolactate + proton + Nicotinamide adenine dinucleotide phosphate - reduced | cytoplasm | 1.1.1.86 | ERR1022370.contigs.RAST.CDS.52 | -
2-Acetolactate pyruvate-lyase (carboxylating) | (S)-2-Acetolactate + Thiamine diphosphate ⇌ Hydroxy ethyl Thiamin diphosphate + Pyruvate | cytoplasm | 2.2.1.6 | ERR1022370.contigs.RAST.CDS.50 and ERR1022370.contigs.RAST.CDS.51 | -
(S)-2-Aceto-2-hydroxybutanoate pyruvate-lyase (carboxylating) | 2-Oxobutanoate + Hydroxy ethyl Thiamin diphosphate ⇌ (S)-2-Aceto-2-hydroxybutanoate + Thiamine diphosphate | cytoplasm | 2.2.1.6 | ERR1022370.contigs.RAST.CDS.50 and ERR1022370.contigs.RAST.CDS.51 | -
pyruvatethiamin diphosphate acetaldehydetransferase | proton + Pyruvate + Thiamine diphosphate → Carbon dioxide + Hydroxy ethyl Thiamin diphosphate | cytoplasm | 2.2.1.6 | ERR1022370.contigs.RAST.CDS.51 and ERR1022370.contigs.RAST.CDS.50 | -
(S)-2-Acetolactate isomerase | (S)-2-Acetolactate ⇌ 2-Oxo-3-hydroxyisovalerate | cytoplasm | 5.4.99.3, 1.1.1.86 | ERR1022370.contigs.RAST.CDS.52 | -
ketol-acid reductoisomerase (2,3-dihydroxy-3-methylbutanoate) | (R)-2,3-Dihydroxy-3-methylbutanoate + Nicotinamide adenine dinucleotide phosphate ⇌ 2-Oxo-3-hydroxyisovalerate + proton + Nicotinamide adenine dinucleotide phosphate - reduced | cytoplasm | 1.1.1.86 | ERR1022370.contigs.RAST.CDS.52 | -
L-leucine:NAD+ oxidoreductase(deaminating) | Water + L-leucine + Nicotinamide adenine dinucleotide ⇌ 4-methyl-2-oxopentanoate + proton + Nicotinamide adenine dinucleotide - reduced + Ammonium | cytoplasm | 1.4.1.9 | - | -
2-oxoisovalerate dehydrogenase (acylating; 4-methyl-2-oxopentaoate) | 4-methyl-2-oxopentanoate + Coenzyme A + Nicotinamide adenine dinucleotide ⇌ Carbon dioxide + Isovaleryl-CoA + Nicotinamide adenine dinucleotide - reduced | cytoplasm | 1.2.1.25 | - | -
2-Methylacetyl-CoA thiolase | 2-methylacetoacetyl-CoA(4-) + Coenzyme A → Acetyl-CoA + Propanoyl-CoA | cytoplasm | 2.3.1.16 | ERR1022370.contigs.RAST.CDS.1891 or ERR1022370.contigs.RAST.CDS.1887 | -
3-oxoacid CoA-transferase (Succinyl-CoA: acetoacetate) | Acetoacetate + Succinyl-CoA → Acetoacetyl-CoA + Succinate | cytoplasm | 2.8.3.5 | ERR1022370.contigs.RAST.CDS.1097 | -